One subsystem of Methylocystis_parvus (xinlia/BuildGEM), a genome-scale metabolic model of Methylocystis parvus: 43 reactions and 21 genes.
The model file names no subsystems; reactions are grouped by the subsystem or pathway that their identifiers have in BiGG, VMH, KEGG or MetaCyc, so a group may be only a fragment of its pathway.

reaction | equation | compartment | EC | gene rule | PMID
ATP:AMP phosphotransferase | ATP + AMP + H+ => 2 ADP | cytosol_0 | 2.7.4.3 | 6666666.378008.peg.486 | -
Adenosine ribohydrolase | H2O + Adenosine <=> D-Ribose + Adenine | cytosol_0 | 3.2.2.1, 3.2.2.7, 3.2.2.8 | - | -
AMP diphosphate phospho D ribosyltransferase | PRPP + Adenine => PPi + AMP + H+ | cytosol_0 | 2.4.2.7, 2.4.2.8 | - | -
Adenosine phosphate alpha D ribosyltransferase | Phosphate + Adenosine <=> Adenine + Ribose 1-phosphate | cytosol_0 | 2.4.2.1 | 6666666.378008.peg.2858 | -
Deoxyadenosine:orthophosphate ribosyltransferase | Phosphate + Deoxyadenosine <=> Adenine + deoxyribose-1-phosphate | cytosol_0 | 2.4.2.1 | 6666666.378008.peg.2858 | -
Deoxyguanosine:orthophosphate ribosyltransferase | Phosphate + Deoxyguanosine <=> Guanine + deoxyribose-1-phosphate | cytosol_0 | 2.4.2.1, 2.4.2.4 | 6666666.378008.peg.2858 | -
GMP diphosphate 5 phospho alpha D ribosyltransferase | PRPP + Guanine => PPi + H+ + GMP | cytosol_0 | 2.4.2.22, 2.4.2.7, 2.4.2.8 | 6666666.378008.peg.1360 | -
ATP GMP phosphotransferase | ATP + H+ + GMP <=> ADP + GDP | cytosol_0 | 2.7.4.8 | 6666666.378008.peg.1201 | -
Guanine aminohydrolase | H2O + H+ + Guanine => NH3 + XAN | cytosol_0 | 3.5.4.3 | 6666666.378008.peg.1191 | -
hypoxanthine NAD plus oxidoreductase | H2O + NAD + HYXN <=> NADH + H+ + XAN | cytosol_0 | 1.17.1.4 | - | -
XMP:pyrophosphate phosphoribosyltransferase | PRPP + XAN => PPi + H+ + XMP | cytosol_0 | 2.4.2.22, 2.4.2.8 | 6666666.378008.peg.1360 | -
Xanthosine-5'-phosphate:L-glutamine amido-ligase (AMP-forming) | H2O + ATP + L-Glutamine + XMP => PPi + AMP + L-Glutamate + 3 H+ + GMP | cytosol_0 | 6.3.5.2 | - | -
IMP:NAD+ oxidoreductase | H2O + NAD + IMP <=> NADH + H+ + XMP | cytosol_0 | 1.1.1.205 | - | -
Xanthosine:orthophosphate ribosyltransferase | Phosphate + Xanthosine <=> XAN + Ribose 1-phosphate | cytosol_0 | 2.4.2.-, 2.4.2.1 | 6666666.378008.peg.2858 or 6666666.378008.peg.323 | -
inosine phosphate alpha D ribosyltransferase | Phosphate + Inosine <=> HYXN + Ribose 1-phosphate | cytosol_0 | 2.4.2.1, 2.4.2.15 | 6666666.378008.peg.2858 | -
Deoxyinosine:orthophosphate ribosyltransferase | Phosphate + Deoxyinosine <=> HYXN + deoxyribose-1-phosphate | cytosol_0 | 2.4.2.1, 2.4.2.4 | 6666666.378008.peg.2858 | -
guanosine phosphate alpha D ribosyltransferase | Phosphate + Guanosine <=> Guanine + Ribose 1-phosphate | cytosol_0 | 2.4.2.1, 2.4.2.15 | 6666666.378008.peg.2858 | -
5 phosphoribosylamine diphosphate phospho alpha D ribosyltransferase glutamate amidating | H2O + L-Glutamine + PRPP => PPi + L-Glutamate + H+ + 5-Phosphoribosylamine | cytosol_0 | 2.4.2.14 | 6666666.378008.peg.2891 or 6666666.378008.peg.316 | -
5-Phospho-D-ribosylamine:glycine ligase (ADP-forming) | ATP + Glycine + 5-Phosphoribosylamine => ADP + Phosphate + H+ + GAR | cytosol_0 | 6.3.4.13 | 6666666.378008.peg.113 | -
10 Formyltetrahydrofolate 5 phosphoribosylglycinamide formyltransferase | 10-Formyltetrahydrofolate + GAR <=> H+ + Tetrahydrofolate + N-Formyl-GAR | cytosol_0 | 2.1.2.2 | 6666666.378008.peg.1056 | -
10 Formyltetrahydrofolate 5 phosphoribosyl 5 amino 4 imidazolecarboxamide formyltransferase | 10-Formyltetrahydrofolate + AICAR <=> Tetrahydrofolate + FAICAR | cytosol_0 | 2.1.2.3 | - | -
IMP 1,2-hydrolase (decyclizing) | H2O + IMP <=> FAICAR | cytosol_0 | 2.1.2.3, 3.5.4.10 | 6666666.378008.peg.3003 | -
5 Phosphoribosylformylglycinamide L glutamine amido ligase ADP forming | H2O + ATP + L-Glutamine + N-Formyl-GAR => ADP + Phosphate + L-Glutamate + H+ + 5'-Phosphoribosylformylglycinamidine | cytosol_0 | 6.3.5.3 | 6666666.378008.peg.1209 or 6666666.378008.peg.67 or 6666666.378008.peg.66 | -
2 Formamido N1 5 phosphoribosylacetamidine cyclo ligase ADP forming | ATP + 5'-Phosphoribosylformylglycinamidine <=> ADP + Phosphate + H+ + AIR | cytosol_0 | 6.3.3.1 | 6666666.378008.peg.1055 | -
ATP GDP phosphotransferase | ATP + GDP <=> ADP + GTP | cytosol_0 | 2.7.4.6 | 6666666.378008.peg.341 | -
IMP:L-aspartate ligase (GDP-forming) | GTP + L-Aspartate + IMP => Phosphate + GDP + 2 H+ + Adenylosuccinate | cytosol_0 | 6.3.4.4 | 6666666.378008.peg.3389 | -
N6 1 2 dicarboxyethylAMP AMP lyase fumarate forming | Adenylosuccinate <=> AMP + Fumarate | cytosol_0 | 4.3.2.2 | - | -
1 5 Phosphoribosyl 5 amino 4 N succinocarboxamide imidazole AMP lyase | SAICAR <=> H+ + Fumarate + AICAR | cytosol_0 | 4.3.2.2 | - | -
ATP:(d)GMP phosphotransferase | ATP + H+ + dGMP => ADP + dGDP | cytosol_0 | 2.7.4.12, 2.7.4.8 | 6666666.378008.peg.1201 | -
ATP dGDP phosphotransferase | ATP + dGDP <=> ADP + dGTP | cytosol_0 | 2.7.4.6 | 6666666.378008.peg.341 | -
dGTP triphosphohydrolase | H2O + dGTP <=> Deoxyguanosine + Triphosphate | cytosol_0 | 3.1.5.1 | - | -
1 5 Phosphoribosyl 5 amino 4 carboxyimidazole L aspartate ligase ADP forming | ATP + L-Aspartate + 5'-Phosphoribosyl-4-carboxy-5-aminoimidazole => ADP + Phosphate + H+ + SAICAR | cytosol_0 | 6.3.2.6 | 6666666.378008.peg.69 or 6666666.378008.peg.1055 | -
ATP IDP phosphotransferase | ATP + IDP => ADP + ITP | cytosol_0 | 2.7.4.6 | 6666666.378008.peg.341 | -
ATP:sulfate adenylyltransferase | ATP + Sulfate <=> PPi + APS | cytosol_0 | 2.7.7.4 | 6666666.378008.peg.940 or 6666666.378008.peg.939 or 6666666.378008.peg.940 or 6666666.378008.peg.939 | -
ATP:adenylylsulfate 3'-phosphotransferase | ATP + APS <=> ADP + 3-phosphoadenylylsulfate + H+ | cytosol_0 | 2.7.1.25 | 6666666.378008.peg.939 or 6666666.378008.peg.939 | -
ATP diphosphate lyase cyclizing 3 5 cyclic AMP forming | ATP => PPi + H+ + cAMP | cytosol_0 | 4.6.1.1 | - | -
ATP dAMP phosphotransferase | ATP + H+ + dAMP <=> ADP + dADP | cytosol_0 | 2.7.4.11, 2.7.4.3 | 6666666.378008.peg.486 | -
ATP dADP phosphotransferase | ATP + dADP <=> ADP + dATP | cytosol_0 | 2.7.4.6 | - | -
ATP:adenosine 5'-phosphotransferase | ATP + Adenosine <=> ADP + AMP + H+ | cytosol_0 | 2.7.1.20, 2.7.1.74 | 6666666.378008.peg.1223 | -
5-Hydroxyisourate amidohydrolase | H2O + 5-Hydroxyisourate => H+ + 5-Hydroxy-2-oxo-4-ureido-2,5-dihydro-1H-imidazole-5-carboxylate | cytosol_0 | 3.5.2.17 | - | -
rxn04457 | 5-Hydroxy-2-oxo-4-ureido-2,5-dihydro-1H-imidazole-5-carboxylate => CO2 + (R)-Allantoin | cytosol_0 | - | - | -
2 Deoxyguanosine 5 triphosphate oxydized thioredoxin 2 oxidoreductase | GTP + trdrd => H2O + dGTP + trdox | cytosol_0 | 1.17.4.2 | - | -
2 Deoxyadenosine 5 triphosphate oxydized thioredoxin 2 oxidoreductase | ATP + trdrd => H2O + dATP + trdox | cytosol_0 | 1.17.4.2 | - | -

Subsystem: Purine metabolism